The Consensus Genome-Scale Metabolic Model of Yeast (hongzhonglu/digital_cell_course): Pentose and glucuronate interconversions
Organism: Saccharomyces cerevisiae S288C
6 reactions and 2 genes.

1. arabinose reductase (r_0205), EC 1.1.1.-, 1.1.1.21
   H+ + L-arabinose + NADPH -> L-arabinitol + NADP(+)  (cytoplasm)
   Genes: GRE3 [YHR104W]

2. L-arabinitol:NAD+ 4-oxidoreductase (L-xylulose-forming) (r_4489), EC 1.1.1.12
   L-arabinitol + NAD -> H+ + NADH + L-xylulose  (cytoplasm)
   Note: added after the Biolog update (PR #149); rhea:16381;D-arabinose_C Source | MetaNetX ID curated (PR #220)

3. Xylitol:NADP+ 4-oxidoreductase (L-xylulose-forming) (r_4490), EC 1.1.1.10
   H+ + NADPH + L-xylulose <-> NADP(+) + xylitol  (cytoplasm)
   Note: added after the Biolog update (PR #149); rhea:17025;D-arabinose_C Source

4. xylose reductase (r_1093), EC 1.1.1.-, 1.1.1.21
   D-xylose + H+ + NADPH -> NADP(+) + xylitol  (cytoplasm)
   Genes: GRE3 [YHR104W]

5. D-arabinitol:NAT 4-oxidoreductase (r_4492), EC 1.1.1.11
   NAD + D-arabinitol -> D-xylulose + H+ + NADH  (cytoplasm)
   Note: added after the Biolog update (PR #149); rhea:17921;D-arabinose_C Source

6. xylulokinase (r_1094), EC 2.7.1.17
   ATP + D-xylulose -> ADP + D-xylulose 5-phosphate + H+  (cytoplasm)
   Genes: XKS1 [YGR194C]